A KEGG organism pathway
Organism: Natrinema pellirubrum (Prokaryotes > Archaea > Methanobacteriota > Natrinema)
The steps and any description are KEGG's general ones. This genome's genes are matched to them by orthology.

## Reaction sequence 1 (genes listed for only part of it)
1) Palmitoyl-CoA => trans-Hexadec-2-enoyl-CoA. Palmitoyl-CoA + FAD <=> trans-Hexadec-2-enoyl-CoA + FADH2 (R01279, EC 1.3.8.7). Catalysed by acyl-CoA dehydrogenase: Natpe_1338, Natpe_2647, Natpe_2922, Natpe_3548, Natpe_3552, Natpe_3571.
2) trans-Hexadec-2-enoyl-CoA <=> (S)-3-Hydroxyhexadecanoyl-CoA. Reaction R04738. No gene is listed for this step.
3) (S)-3-Hydroxyhexadecanoyl-CoA <=> 3-Oxopalmitoyl-CoA. Reaction R04737. No gene is listed for this step.
4) 3-Oxopalmitoyl-CoA <=> Tetradecanoyl-CoA + Acetyl-CoA. Tetradecanoyl-CoA + Acetyl-CoA <=> CoA + 3-Oxopalmitoyl-CoA (R03991, EC 2.3.1.16). Catalysed by acetyl-CoA acyltransferase: Natpe_2940, Natpe_3524, Natpe_3551, Natpe_3593.
5) Tetradecanoyl-CoA => trans-Tetradec-2-enoyl-CoA. Tetradecanoyl-CoA + FAD <=> trans-Tetradec-2-enoyl-CoA + FADH2 (R03990, EC 1.3.8.7). Catalysed by acyl-CoA dehydrogenase: Natpe_1338, Natpe_2647, Natpe_2922, Natpe_3548, Natpe_3552, Natpe_3571.
6) trans-Tetradec-2-enoyl-CoA <=> (S)-3-Hydroxytetradecanoyl-CoA. Reaction R04740. No gene is listed for this step.
7) (S)-3-Hydroxytetradecanoyl-CoA <=> 3-Oxotetradecanoyl-CoA. Reaction R04739. No gene is listed for this step.
8) 3-Oxotetradecanoyl-CoA <=> Lauroyl-CoA + Acetyl-CoA. Lauroyl-CoA + Acetyl-CoA <=> CoA + 3-Oxotetradecanoyl-CoA (R03858, EC 2.3.1.16). Catalysed by acetyl-CoA acyltransferase: Natpe_2940, Natpe_3524, Natpe_3551, Natpe_3593.
9) Lauroyl-CoA => 2-trans-Dodecenoyl-CoA. Lauroyl-CoA + FAD <=> 2-trans-Dodecenoyl-CoA + FADH2 (R03857, EC 1.3.8.7). Catalysed by acyl-CoA dehydrogenase: Natpe_1338, Natpe_2647, Natpe_2922, Natpe_3548, Natpe_3552, Natpe_3571.
10) 2-trans-Dodecenoyl-CoA <=> (S)-3-Hydroxydodecanoyl-CoA. Reaction R04170. No gene is listed for this step.
11) (S)-3-Hydroxydodecanoyl-CoA <=> 3-Oxododecanoyl-CoA. Reaction R04741. No gene is listed for this step.
12) 3-Oxododecanoyl-CoA <=> Decanoyl-CoA + Acetyl-CoA. Decanoyl-CoA + Acetyl-CoA <=> CoA + 3-Oxododecanoyl-CoA (R04742, EC 2.3.1.16). Catalysed by acetyl-CoA acyltransferase: Natpe_2940, Natpe_3524, Natpe_3551, Natpe_3593.
13) Decanoyl-CoA => trans-Dec-2-enoyl-CoA. Decanoyl-CoA + FAD <=> trans-Dec-2-enoyl-CoA + FADH2 (R04754, EC 1.3.8.7). Catalysed by acyl-CoA dehydrogenase: Natpe_1338, Natpe_2647, Natpe_2922, Natpe_3548, Natpe_3552, Natpe_3571.
14) trans-Dec-2-enoyl-CoA <=> (S)-Hydroxydecanoyl-CoA. Reaction R04744. No gene is listed for this step.
15) (S)-Hydroxydecanoyl-CoA <=> 3-Oxodecanoyl-CoA. Reaction R04743. No gene is listed for this step.
16) 3-Oxodecanoyl-CoA <=> Octanoyl-CoA + Acetyl-CoA. Octanoyl-CoA + Acetyl-CoA <=> CoA + 3-Oxodecanoyl-CoA (R03778, EC 2.3.1.16). Catalysed by acetyl-CoA acyltransferase: Natpe_2940, Natpe_3524, Natpe_3551, Natpe_3593.
17) Octanoyl-CoA => trans-Oct-2-enoyl-CoA. Octanoyl-CoA + FAD <=> trans-Oct-2-enoyl-CoA + FADH2 (R03777, EC 1.3.8.7). Catalysed by acyl-CoA dehydrogenase: Natpe_1338, Natpe_2647, Natpe_2922, Natpe_3548, Natpe_3552, Natpe_3571.
18) trans-Oct-2-enoyl-CoA <=> (S)-3-Hydroxyoctanoyl-CoA. Reaction R04746. No gene is listed for this step.
19) (S)-3-Hydroxyoctanoyl-CoA <=> 3-Oxooctanoyl-CoA. Reaction R04745. No gene is listed for this step.
20) 3-Oxooctanoyl-CoA <=> Hexanoyl-CoA + Acetyl-CoA. Hexanoyl-CoA + Acetyl-CoA <=> CoA + 3-Oxooctanoyl-CoA (R04747, EC 2.3.1.16). Catalysed by acetyl-CoA acyltransferase: Natpe_2940, Natpe_3524, Natpe_3551, Natpe_3593.
21) Hexanoyl-CoA => trans-Hex-2-enoyl-CoA. Hexanoyl-CoA + FAD <=> trans-Hex-2-enoyl-CoA + FADH2 (R04751, EC 1.3.8.7). Catalysed by acyl-CoA dehydrogenase: Natpe_1338, Natpe_2647, Natpe_2922, Natpe_3548, Natpe_3552, Natpe_3571.
22) trans-Hex-2-enoyl-CoA <=> (S)-Hydroxyhexanoyl-CoA. Reaction R04749. No gene is listed for this step.
23) (S)-Hydroxyhexanoyl-CoA <=> 3-Oxohexanoyl-CoA. Reaction R04748. No gene is listed for this step.
24) 3-Oxohexanoyl-CoA <=> Butanoyl-CoA + Acetyl-CoA. Acetyl-CoA + Butanoyl-CoA <=> CoA + 3-Oxohexanoyl-CoA (R01177, EC 2.3.1.16, 2.3.1.9). Catalysed by acetyl-CoA C-acetyltransferase: Natpe_1901, Natpe_2216, Natpe_2523, Natpe_2845; acetyl-CoA acyltransferase: Natpe_2940, Natpe_3524, Natpe_3551, Natpe_3593.
25) Butanoyl-CoA <=> Crotonoyl-CoA. Butanoyl-CoA + FAD <=> FADH2 + Crotonoyl-CoA (R01175, EC 1.3.8.7). Catalysed by acyl-CoA dehydrogenase: Natpe_1338, Natpe_2647, Natpe_2922, Natpe_3548, Natpe_3552, Natpe_3571.
26) Crotonoyl-CoA <=> (S)-3-Hydroxybutanoyl-CoA. Reaction R03026. No gene is listed for this step.
27) (S)-3-Hydroxybutanoyl-CoA <=> Acetoacetyl-CoA. Reaction R01975. No gene is listed for this step.
28) Acetoacetyl-CoA <=> Acetyl-CoA. 2 Acetyl-CoA <=> CoA + Acetoacetyl-CoA (R00238, EC 2.3.1.16, 2.3.1.9). Catalysed by acetyl-CoA C-acetyltransferase: Natpe_1901, Natpe_2216, Natpe_2523, Natpe_2845; acetyl-CoA acyltransferase: Natpe_2940, Natpe_3524, Natpe_3551, Natpe_3593.

## Further reactions
- Acetoacetyl-[acp] => (3R)-3-Hydroxybutanoyl-[acyl-carrier protein]. (3R)-3-Hydroxybutanoyl-[acyl-carrier protein] + NADP+ <=> Acetoacetyl-[acp] + NADPH + H+ (R04533, EC 1.1.1.100). Catalysed by 3-oxoacyl-[acyl-carrier protein] reductase: Natpe_0396, Natpe_0654, Natpe_1212, Natpe_2140, Natpe_2704.
- 3-Oxohexanoyl-[acp] => (3R)-3-Hydroxyhexanoyl-[acyl-carrier protein]. (3R)-3-Hydroxyhexanoyl-[acyl-carrier protein] + NADP+ <=> 3-Oxohexanoyl-[acp] + NADPH + H+ (R04953, EC 1.1.1.100). Catalysed by 3-oxoacyl-[acyl-carrier protein] reductase: Natpe_0396, Natpe_0654, Natpe_1212, Natpe_2140, Natpe_2704.
- 3-Oxooctanoyl-[acp] => (3R)-3-Hydroxyoctanoyl-[acyl-carrier protein]. (3R)-3-Hydroxyoctanoyl-[acyl-carrier protein] + NADP+ <=> 3-Oxooctanoyl-[acp] + NADPH + H+ (R04536, EC 1.1.1.100). Catalysed by 3-oxoacyl-[acyl-carrier protein] reductase: Natpe_0396, Natpe_0654, Natpe_1212, Natpe_2140, Natpe_2704.
- 3-Oxodecanoyl-[acp] => (3R)-3-Hydroxydecanoyl-[acyl-carrier protein]. (3R)-3-Hydroxydecanoyl-[acyl-carrier protein] + NADP+ <=> 3-Oxodecanoyl-[acp] + NADPH (R04534, EC 1.1.1.100). Catalysed by 3-oxoacyl-[acyl-carrier protein] reductase: Natpe_0396, Natpe_0654, Natpe_1212, Natpe_2140, Natpe_2704.
- 3-Oxododecanoyl-[acp] => (3R)-3-Hydroxydodecanoyl-[acyl-carrier protein]. (3R)-3-Hydroxydodecanoyl-[acyl-carrier protein] + NADP+ <=> 3-Oxododecanoyl-[acp] + NADPH + H+ (R04964, EC 1.1.1.100). Catalysed by 3-oxoacyl-[acyl-carrier protein] reductase: Natpe_0396, Natpe_0654, Natpe_1212, Natpe_2140, Natpe_2704.
- 3-Oxotetradecanoyl-[acp] => (3R)-3-Hydroxytetradecanoyl-[acyl-carrier protein]. (3R)-3-Hydroxytetradecanoyl-[acyl-carrier protein] + NADP+ <=> 3-Oxotetradecanoyl-[acp] + NADPH + H+ (R04566, EC 1.1.1.100). Catalysed by 3-oxoacyl-[acyl-carrier protein] reductase: Natpe_0396, Natpe_0654, Natpe_1212, Natpe_2140, Natpe_2704.
- 3-Oxohexadecanoyl-[acp] => (3R)-3-Hydroxypalmitoyl-[acyl-carrier protein]. (3R)-3-Hydroxypalmitoyl-[acyl-carrier protein] + NADP+ <=> 3-Oxohexadecanoyl-[acp] + NADPH + H+ (R04543, EC 1.1.1.100). Catalysed by 3-oxoacyl-[acyl-carrier protein] reductase: Natpe_0396, Natpe_0654, Natpe_1212, Natpe_2140, Natpe_2704.
- Acetyl-CoA => Malonyl-CoA. ATP + Acetyl-CoA + HCO3- <=> ADP + Orthophosphate + Malonyl-CoA (R00742, EC 6.4.1.2). Catalysed by acetyl-CoA/propionyl-CoA/long-chain acyl-CoA carboxylase, biotin carboxylase, biotin carboxyl carrier protein: Natpe_2541, Natpe_2923.
- Hexadecanoic acid => Palmitoyl-CoA. ATP + Hexadecanoic acid + CoA <=> AMP + Palmitoyl-CoA + Diphosphate (R01280, EC 6.2.1.3). Catalysed by long-chain-fatty-acid---CoA ligase: Natpe_2156, Natpe_2286, Natpe_2607, Natpe_2670, Natpe_3522, Natpe_3562, Natpe_3567, Natpe_3601.
- 3-Oxostearoyl-[acp] => (3R)-3-Hydroxyoctadecanoyl-[acyl-carrier protein]. 3-Oxostearoyl-[acp] + NADPH + H+ <=> (3R)-3-Hydroxyoctadecanoyl-[acyl-carrier protein] + NADP+ (R07763, EC 1.1.1.100). Catalysed by 3-oxoacyl-[acyl-carrier protein] reductase: Natpe_0396, Natpe_0654, Natpe_1212, Natpe_2140, Natpe_2704.

The pathway described above: Fatty acid metabolism - Natrinema pellirubrum
KEGG pathway npe01212
Class: Pathway map

## Modules complete in this genome
- beta-Oxidation, acyl-CoA synthesis (M00086)
